SRR9205827.asm1 (Gibbons-Lab/2021_microbiome_course_data): Exchange and demand reactions
Organism: an organism or community that the file does not name
271 reactions.

Boundary reactions, cytosol, leaves the system: P-Cresol; 4-Hydroxy-benzyl alcohol; Aminoacetaldehyde; S-Adenosyl-4-methylthio-2-oxobutanoate; Lipoate (protein bound); Siroheme.

Boundary reactions, extracellular space, both ways: (S)-Propane-1,2-diol; 1,4-alpha-D-glucan; 1,5-Diaminopentane; 2,5-diketo-D-gluconate; 2-Aminoethylphosphonate; 2-Dehydro-D-gluconate; N 2 methyl 3 5 dinitrophenyl 4 methyl 3 5 dinitroaniline; 2 methyl butanoic acid; 2 methylpropanoic acid; 2-Phosphoglycolate; N N bis 3 5 dinitrotolyl amine; 3 AMP; 3 CMP; 3-Methylbutanoic acid; 3 methylbutanoic acid; 4-Aminobutanoate; 4-Amino-5-hydroxymethyl-2-methylpyrimidine; 4-Hydroxyphenylacetate; Trans 4 Hydroxy L proline; 4 Oxopentanoate; 5'-deoxyribose; 5-Methylthio-D-ribose; L-alanine-D-glutamate-meso-2,6-diaminoheptanedioate; L-alanine-D-glutamate; L-alanine-L-glutamate; Alpha L Arabinan; L-Cysteate; 3 hydroxyheptanoic acid; 3 Hydroxy 10 phenyldecanoic acid; 3 Hydroxy 7 phenylheptanoic acid; 3 Hydroxy 6 phenylhexanoic acid; 3 Hydroxy 9 phenylnonanoic acid; 3 Hydroxy 8 phenyloctanoic acid; 3 Hydroxy 5 phenylpentanoic acic; 3 Hydroxypentanoic acid; 4-aminobenzoate-glutamate; L Arabinitol; Acetaldehyde; N-Acetyl-D-glucosamine; R Acetoin; Acetamide; Adenine; Ala L asp L; Ala L glu L; Ala-L-Thr-L; D-Alanine; L-Alanine; Ala-Gln; Ala-His; Ala-Leu; L-alanylglycine; Alginate 5 units of D mannuronate completelly acetylated; L-Arabinose; Alpha-L-Arabinan (3 subunits); L-Arginine; L-Asparagine; L-Aspartate; Biotin; Butyrate (n-C4:0); Benzoate; Calcium; L-Carnosine; Cellobiose; Cys Gly; Choline; Choline sulfate; Citrate; Chloride; Carboxymycobactin T (R=8 carbon, final carbon is carboxyl group); CO2; Carbon monoxide; Coenzyme A; Co2+; L-Carnitine; Copper; Hydrogen cyanide; L-Cysteine; 2,3-dihydroxybenzoate; DAMP; Decanoate (n-C10:0); DCMP; DGMP; DIMP C10H12N4O7P; Deoxyribose; DTMP; DUMP; 1-deoxy-D-xylulose; Enterochelin; Formaldehyde; Fe2+; Iron (Fe3+); Fe(III)dicitrate; 2-3-dihydroxybenzoylserine trimer-Fe-III; Ferrypyoverdine P putida KT2440 specific; Fe-enterobactin; Folate; D-Fructose; L-Fucose; Fumarate; Sn-Glycero-3-phosphocholine; Glycerophosphoglycerol; Glycerophosphoserine; Beta D-Galactose; D-Galactose; D-Galactarate; D-Galactonate; D Galactarate; Galactitol; D-Galacturonate; Glycolaldehyde; D-Glucose; D Gluconate; D-Gluconate; D-Glucuronate; L-Glutamine; L-Glutamate; Beta-1,3/1,4-glucan (Barley, n=4, Glc beta1->3,4 Glc); Beta-1,3/1,4-glucan (Barley, n=6, Glc beta1->3,4 Glc); Glutarate; Gly asn L; Gly asp L; Gly-Cys; Glycine; Gly-Gln; Gly glu L; Gly-Leu; Gly-Met; Gly-Phe; Gly pro L C7H12N2O3; Gly-Tyr; D-Glyceraldehyde; Glycine betaine; Glycerol 3-phosphate; Glycerol; Glycolate; Glycine-glycine-glutamine tripeptide; Oxidized glutathione; Reduced glutathione; Guanine; Hydrogen; Hydrogen peroxide; H2O; Hydrogen sulfide; H+; Hydroxylamine; Bicarbonate; L-Histidine; Heptanoate; Hexanoate (n-C6:0); Isobutanol.

Boundary reactions, extracellular space, both ways: L-Isoleucine; Indole; Myo-Inositol; Iron bound extracellular staphyloferrin A; Iron bound extracellular staphyloferrin B; Potassium; D-Lactate; L-Lactate; Lactose; L-Leucine; Lipoate; Laminaribiose; L-Lysine; Lysine-glutamine-glycine tripeptide; L-Lyxose; M-Xylene; D-Malate; L-Malate; Maltose; Maltohexaose; D-Mannose; Mannotetraose; Methanol; Met L ala L C8H16N2O3S; D-Methionine; L-Methionine; 1-O-methyl-Beta-D-glucuronate; L methionine R oxide; L Methionine S oxide; Magnesium; Manganese; Molybdate; Methanesulfonate; Nitrogen; Ammonium; Nitrite; Nitrate; Nitric oxide; O2; Octadecenoate (n-C18:1); Octanoate (n-C8:0); Ornithine; Oxalate; P-methyltoluene; Phenylacetaldehyde; Phenylethyl alcohol; Phenethylamine; L-Phenylalanine; 10 Phenyldecanoic acid; 7 Phenylheptanoic acid; 6 Phenylhexanoic acid; Protoheme; 9 Phenylnonanoic acid; 8 Phenyloctanoic acid; 5 phenylvaleric acid; Phosphate; Pimelate; Propanoyl phosphate; Diphosphate; L-Proline; L-Prolinylglycine; Pentanoate; Putrescine; Pyoverdine P putida specific; Raffinose; D-Ribose; Riboflavin C17H20N4O6; L-Rhamnose; Sulfur; Salicylate; Salmochelin-S4; Salmochelin-S4-Fe-III; D-Sorbitol; Selenate; D-Serine; L-Serine; Serine-glutamine-glycine tripeptide; Siroheme; Shikimate; Selenite; Sulfite; Sulfate; Spermidine; Staphyloferrin A; Staphyloferrin B; Succinate; Sucrose; D-tartrate; Taurine; Thiocyanate; Tetrathionate; Thiamin; L-Threonine; Thymine; 2 4 6 Trinitrotoluene; Toluene; Trehalose; L-Tryptophan; Thiosulfate; L-Tyrosine; Undecaprenyl diphosphate; Undecaprenyl phosphate; UDP-D-glucuronate; Uracil; Urate; Urea; L-Valine; Xanthine; Xanthosine 5'-phosphate; Xylotriose; D-Xylose; Xylan (4 backbone units, 1 glcur side chain); Xylan (8 backbone units, 2 glcur side chain); Xylobiose; Zinc.